# Cardiolipin Biosynthesis CL(i-13:0/i-21:0/i-14:0/a-21:0)[rac] (SMP0486033)

Organism: Homo sapiens
Category: Metabolite Pathway / Metabolic

## Reactions among these elements
1. Dihydroxyacetone phosphate + NADH => Glycerol 3-phosphate + NAD; catalyst: Glycerol-3-phosphate dehydrogenase [NAD(+)], cytoplasmic (GPD1)
2. Isotridecanoyl-CoA + Glycerol 3-phosphate => Coenzyme A + LysoPA(i-13:0/0:0); catalyst: Glycerol-3-phosphate acyltransferase (GPAM)
3. LysoPA(i-13:0/0:0) + Isoheneicosanoyl-CoA => PA(i-13:0/i-21:0) + Coenzyme A; catalyst: 1-Acyl-sn-glycerol-3-phosphate acyltransferase epsilon (AGPAT5)
4. Cytidine triphosphate + PA(i-13:0/i-21:0) => Pyrophosphate + CDP-DG(i-13:0/i-21:0); catalyst: Phosphatidate cytidylyltransferase 2 (CDS2)
5. CDP-DG(i-13:0/i-21:0) + Glycerol 3-phosphate => PGP(i-13:0/i-21:0) + Cytidine monophosphate; catalyst: CDP-diacylglycerol--glycerol-3-phosphate 3-phosphatidyltransferase, mitochondrial (PGS1)

## Proteins
Glycerol-3-phosphate dehydrogenase [NAD(+)], cytoplasmic (GPD1, P21695); 1-Acyl-sn-glycerol-3-phosphate acyltransferase epsilon (AGPAT5, Q9NUQ2); Phosphatidate cytidylyltransferase 2 (CDS2, O95674); CDP-diacylglycerol--glycerol-3-phosphate 3-phosphatidyltransferase, mitochondrial (PGS1, Q32NB8); Phosphatidylglycerophosphatase and protein-tyrosine phosphatase 1 (PTPMT1, Q8WUK0); Cardiolipin synthase (CRLS1, Q9UJA2); Glycerol-3-phosphate acyltransferase

## Genes in the diagram
GPAM

## Metabolites
CDP-DG(i-13:0/i-21:0); CDP-DG(i-14:0/a-21:0); Coenzyme A; Cytidine monophosphate; Cytidine triphosphate; Dihydroxyacetone phosphate; Glycerol 3-phosphate; Hydrogen Ion; Isoheneicosanoyl-CoA; Isotridecanoyl-CoA; LysoPA(i-13:0/0:0); NAD; NADH; PA(i-13:0/i-21:0); PG(16:0/16:0); PGP(i-13:0/i-21:0); Phosphate; Pyrophosphate; Water

## Description
Cardiolipin (CL) is an important component of the inner mitochondrial membrane where it constitutes about 20% of the total lipid composition. It is essential for the optimal function of numerous enzymes that are involved in mitochondrial energy metabolism (Wikipedia). Cardiolipin biosynthesis occurs mainly in the mitochondria, but there also exists an alternative synthesis route for CDP-diacylglycerol that takes place in the endoplasmic reticulum. This second route may supplement this pathway. All membrane-localized enzymes are coloured dark green in the image. First, dihydroxyacetone phosphate (or glycerone phosphate) from glycolysis is used by the cytosolic enzyme glycerol-3-phosphate dehydrogenase [NAD(+)] to synthesize sn-glycerol 3-phosphate. Second, the mitochondrial outer membrane enzyme glycerol-3-phosphate acyltransferase esterifies an acyl-group to the sn-1 position of sn-glycerol 3-phosphate to form 1-acyl-sn-glycerol 3-phosphate (lysophosphatidic acid or LPA). Third, the enzyme 1-acyl-sn-glycerol-3-phosphate acyltransferase converts LPA into phosphatidic acid (PA or 1,2-diacyl-sn-glycerol 3-phosphate) by esterifying an acyl-group to the sn-2 position of the glycerol backbone. PA is then transferred to the inner mitochondrial membrane to continue cardiolipin synthesis. Fourth, magnesium-dependent phosphatidate cytidylyltransferase catalyzes the conversion of PA into CDP-diacylglycerol. Fifth, CDP-diacylglycerol--glycerol-3-phosphate 3-phosphatidyltransferase synthesizes phosphatidylglycerophosphate (PGP). Sixth, phosphatidylglycerophosphatase and protein-tyrosine phosphatase dephosphorylates PGP to form phosphatidylglycerol (PG). Last, cardiolipin synthase catalyzes the synthesis of cardiolipin by transferring a phosphatidyl group from a second CDP-diacylglycerol to PG. It requires a divalent metal cation cofactor.

## References
PMID 16678169, PMID 21173190, PMID 22409430, PMID 16460752, PMID 24549054, PMID 7772607, PMID 14702039, PMID 17974005